One subsystem of AGORA2 Streptococcus mutans NLML4, a genome-scale metabolic model of Streptococcus mutans NLML4, version 2.01: 11 reactions and 11 genes.

- N6-(1,2-Dicarboxyethyl)-AMP <=> AMP + Fumarate in the cytosol. adenylsuccinate lyase (EC 4.3.2.2), encoded by (SMU69_RS04170 or WP_002277770.1) or (WP_002277770.1 or SMU69_RS04170).
- (S)-2-[5-Amino-1-(5-phospho-D-ribosyl)imidazole-4-carboxamido]succinate <=> 5-Amino-1-(5-Phospho-D-ribosyl)imidazole-4-carboxamide + Fumarate in the cytosol. adenylosuccinate lyase (EC 4.3.2.2), encoded by (WP_002277770.1 or SMU69_RS04170) or (WP_002277770.1 or SMU69_RS04170).
- 10-Formyltetrahydrofolate + 5-Amino-1-(5-Phospho-D-ribosyl)imidazole-4-carboxamide <=> 5-Formamido-1-(5-phospho-D-ribosyl)imidazole-4-carboxamide + 5,6,7,8-Tetrahydrofolate in the cytosol. Phosphoribosylaminoimidazolecarboxamide Formyltransferase (EC 2.1.2.3), encoded by 857129.3.948_12.peg.
- H2O + IMP <=> 5-Formamido-1-(5-phospho-D-ribosyl)imidazole-4-carboxamide in the cytosol. IMP Cyclohydrolase (EC 2.1.2.3, 3.5.4.10), encoded by 857129.3.948_12.peg.
- L-glutamine + H2O + 5-Phospho-alpha-D-ribose 1-diphosphate => L-glutamate + Diphosphate + 5-Phospho-beta-D-ribosylamine in the cytosol. Glutamine Phosphoribosyldiphosphate Amidotransferase (EC 2.4.2.14), encoded by 857129.3.943.peg.
- ATP + Glycine + 5-Phospho-beta-D-ribosylamine => ADP + N1-(5-Phospho-D-ribosyl)glycinamide + H+ + phosphate in the cytosol. phosphoribosylglycinamide synthetase (EC 6.3.4.13), encoded by 857129.3.1370.peg.
- 10-Formyltetrahydrofolate + N1-(5-Phospho-D-ribosyl)glycinamide => N2-Formyl-N1-(5-phospho-D-ribosyl)glycinamide + H+ + 5,6,7,8-Tetrahydrofolate in the cytosol. phosphoribosylglycinamide formyltransferase, irreversible (EC 2.1.2.2), encoded by 857129.3.946_3.peg.
- ATP + N2-Formyl-N1-(5-phospho-D-ribosyl)glycinamide + L-glutamine + H2O => ADP + 2-(Formamido)-N1-(5-phospho-D-ribosyl)acetamidine + L-glutamate + H+ + phosphate in the cytosol. Phosphoribosylformylglycinamidine Synthase (EC 6.3.5.3), encoded by 857129.3.941_5_6.peg or 857129.3.941_5_6.peg.
- ATP + 2-(Formamido)-N1-(5-phospho-D-ribosyl)acetamidine => ADP + 5-amino-1-(5-phospho-D-ribosyl)imidazole + 2 H+ + phosphate in the cytosol. phosphoribosylaminoimidazole synthase (EC 6.3.3.1), encoded by 857129.3.945_8.peg.
- 5-amino-1-(5-phospho-D-ribosyl)imidazole + ATP + Bicarbonate => 5-amino-1-(5-phospho-D-ribosyl)imidazole-4-carboxylate + ADP + H+ + phosphate in the cytosol. Phosphoribosylaminoimidazole carboxylase (EC 4.1.1.21), encoded by 857129.3.1372_22.peg or 857129.3.1373_9.peg.
- 5-amino-1-(5-phospho-D-ribosyl)imidazole-4-carboxylate + L-aspartate + ATP => (S)-2-[5-Amino-1-(5-phospho-D-ribosyl)imidazole-4-carboxamido]succinate + ADP + H+ + phosphate in the cytosol. phosphoribosylaminoimidazolesuccinocarboxamide synthase (EC 6.3.2.6), encoded by 857129.3.940_10.peg.

Genes: SMU69_RS04170, WP_002277770.1, 857129.3.948_12.peg, 857129.3.1372_22.peg, 857129.3.1373_9.peg, 857129.3.946_3.peg, 857129.3.943.peg, 857129.3.1370.peg, 857129.3.945_8.peg, 857129.3.940_10.peg, 857129.3.941_5_6.peg

Subsystem: Purine synthesis